One subsystem of Model Exported from COBRA Toolbox (emilpaulitz/PCM), a genome-scale metabolic model of an organism or community that the file does not name: 4 reactions and 7 genes.

1. alpha-D-Glucose 6-phosphate ketol-isomerase, EC 5.3.1.9
   alpha-D-Glucose 6-phosphate <=> D-Fructose 6-phosphate  (chloroplast)
   Genes: EZV62_021865

2. ATP:D-fructose 6-phosphotransferase, EC 2.7.1.1, 2.7.1.4
   Adenosine 5-triphosphate + H+, proton + beta-D-Fructose <=> Adenosine 5-diphosphate + D-Fructose 6-phosphate  (chloroplast)
   Genes: EZV62_004891 or EZV62_021236

3. Phosphoglucomutase, EC 5.4.2.2
   beta-D-glucose 6-phosphate <=> Glucose 1-phosphate  (chloroplast)
   Genes: EZV62_005753 or lcl_VAHF01000002.1_prot_TXG70818.1_2675 or lcl_VAHF01000008.1_prot_TXG57170.1_1440 or lcl_VAHF01000010.1_prot_TXG53162.1_1345

4. alpha-D-glucose 1,6-phosphomutase, EC 5.4.2.2
   2 H+, proton + Glucose 1-phosphate <=> D-Glucose 6-phosphate  (chloroplast)
   Genes: EZV62_005753 or lcl_VAHF01000002.1_prot_TXG70818.1_2675

Subsystem: MetaCyc:sucrose degradation II (sucrose synthase)